A KEGG organism pathway
Organism: Bacillus sp. FCW2 (Prokaryotes > Bacteria > Bacilli > Bacillus)
Genes are placed on KEGG's reference pathway by orthology. The organism may not use every step.
Only part of this genome's gene assignments is listed here. (part 4 of 5)

Further reactions
* 2-Oxo-3-hydroxy-4-phosphobutanoate <=> O-Phospho-4-hydroxy-L-threonine. O-Phospho-4-hydroxy-L-threonine + 2-Oxoglutarate <=> 2-Oxo-3-hydroxy-4-phosphobutanoate + L-Glutamate (R05085, EC 2.6.1.52). Catalysed by phosphoserine aminotransferase: serC.
* L-Dihydroanticapsin <=> L-Anticapsin. L-Dihydroanticapsin + NAD+ <=> L-Anticapsin + NADH + H+ (R10917, EC 1.1.1.385). Catalysed by dihydroanticapsin dehydrogenase: bacC (K3G25_13090).
* L-Anticapsin <=> Bacilysin. L-Anticapsin + L-Alanine + ATP <=> Bacilysin + Orthophosphate + ADP (R11064, EC 6.3.2.49). Catalysed by L-alanine-L-anticapsin ligase: K3G25_13085.
* Adenosine <=> Inosine. Adenosine + H2O <=> Inosine + Ammonia (R01560, EC 3.5.4.4). Catalysed by purine-nucleoside/S-methyl-5'-thioadenosine phosphorylase / adenosine deaminase: pgeF.
* Inosine <=> Hypoxanthine. Inosine + Orthophosphate <=> Hypoxanthine + alpha-D-Ribose 1-phosphate (R01863, EC 2.4.2.1). Catalysed by purine-nucleoside phosphorylase: deoD; purine-nucleoside/S-methyl-5'-thioadenosine phosphorylase / adenosine deaminase: pgeF.
* Thiamin monophosphate <=> Thiamine. Thiamin monophosphate + H2O <=> Thiamine + Orthophosphate (R02135, EC 3.1.3.100). Catalysed by ribosome biogenesis GTPase / thiamine phosphate phosphatase: rsgA (K3G25_09935).
* Orotate + 5-Phospho-alpha-D-ribose 1-diphosphate <=> Orotidine 5'-phosphate. Orotidine 5'-phosphate + Diphosphate <=> Orotate + 5-Phospho-alpha-D-ribose 1-diphosphate (R01870, EC 2.4.2.10). Catalysed by orotate phosphoribosyltransferase: pyrE (K3G25_10050).
* Orotidine 5'-phosphate <=> UMP. Orotidine 5'-phosphate <=> UMP + CO2 (R00965, EC 4.1.1.23). Catalysed by orotidine-5'-phosphate decarboxylase: pyrF (K3G25_10055).
* (S)-Allantoin <=> Allantoate. (S)-Allantoin + H2O <=> Allantoate (R02425, EC 3.5.2.5). Catalysed by allantoinase: K3G25_13965.
* L-Threonine <=> 2-Oxobutanoate. L-Threonine <=> 2-Oxobutanoate + Ammonia (R00996, EC 4.3.1.19). Catalysed by threonine dehydratase: ilvA (K3G25_08455).
* S-Adenosyl-L-homocysteine <=> S-Ribosyl-L-homocysteine. S-Adenosyl-L-homocysteine + H2O <=> S-Ribosyl-L-homocysteine + Adenine (R00194, EC 3.2.2.9). Catalysed by adenosylhomocysteine nucleosidase: mtnN.
* 7,8-Dihydroneopterin 3'-triphosphate <=> 6-Pyruvoyltetrahydropterin. 7,8-Dihydroneopterin 3'-triphosphate <=> 6-Pyruvoyltetrahydropterin + Triphosphate (R04286, EC 4.2.3.12). Catalysed by 6-pyruvoyltetrahydropterin/6-carboxytetrahydropterin synthase: queD.
* Ammonia <=> L-Glutamine. ATP + L-Glutamate + Ammonia <=> ADP + Orthophosphate + L-Glutamine (R00253, EC 6.3.1.2). Catalysed by glutamine synthetase: glnA (K3G25_09040).
* Chorismate <=> Anthranilate. Chorismate + Ammonia <=> Anthranilate + Pyruvate + H2O (R00985, EC 4.1.3.27). Catalysed by anthranilate synthase component I: trpE (K3G25_07055).
* Chorismate <=> Anthranilate. Chorismate + L-Glutamine <=> Anthranilate + Pyruvate + L-Glutamate (R00986, EC 4.1.3.27). Catalysed by anthranilate synthase component I: trpE.
* 1-(2-Carboxyphenylamino)-1-deoxy-D-ribulose 5-phosphate <=> Indoleglycerol phosphate. 1-(2-Carboxyphenylamino)-1-deoxy-D-ribulose 5-phosphate <=> Indoleglycerol phosphate + CO2 + H2O (R03508, EC 4.1.1.48). Catalysed by indole-3-glycerol phosphate synthase: trpC (K3G25_07065).
* Indoleglycerol phosphate <=> L-Tryptophan. L-Serine + Indoleglycerol phosphate <=> L-Tryptophan + D-Glyceraldehyde 3-phosphate + H2O (R02722, EC 4.2.1.20). Catalysed by tryptophan synthase alpha chain: trpA.
* (2R)-3-Sulfolactate <=> 3-Sulfopyruvate. (2R)-3-Sulfolactate + NAD+ <=> 3-Sulfopyruvate + NADH + H+ (R07136, EC 1.1.1.37). Catalysed by malate dehydrogenase: mdh.
* D-Glucuronate <=> D-Fructuronate (R01482, EC 5.3.1.12). Catalysed by glucuronate isomerase: uxaC (K3G25_01870).
* L-Tyrosine <=> 3-(4-Hydroxyphenyl)pyruvate. L-Tyrosine + 2-Oxoglutarate <=> 3-(4-Hydroxyphenyl)pyruvate + L-Glutamate (R00734, EC 2.6.1.1, 2.6.1.9). Catalysed by aspartate aminotransferase: K3G25_07215; histidinol-phosphate aminotransferase: hisC.
* 3-Oxopropanoate <=> Acetyl-CoA. 3-Oxopropanoate + CoA + NAD+ <=> Acetyl-CoA + CO2 + NADH + H+ (R00705, EC 1.2.1.18, 1.2.1.27). Catalysed by malonate-semialdehyde dehydrogenase (acetylating) / methylmalonate-semialdehyde dehydrogenase: iolA (K3G25_11035).
* 3-Oxopropanoate <=> Acetyl-CoA. 3-Oxopropanoate + CoA + NADP+ <=> Acetyl-CoA + CO2 + NADPH + H+ (R00706, EC 1.2.1.18). Catalysed by malonate-semialdehyde dehydrogenase (acetylating) / methylmalonate-semialdehyde dehydrogenase: iolA.
* O-Phospho-L-homoserine <=> L-Threonine. O-Phospho-L-homoserine + H2O <=> L-Threonine + Orthophosphate (R01466, EC 4.2.3.1). Catalysed by threonine synthase: thrC (K3G25_14035).
* Reduced FMN <=> FMN. Reduced FMN + NAD+ <=> FMN + NADH + H+ (R05705, EC 1.5.1.39). Catalysed by FMN reductase [NAD(P)H]: nfsA (K3G25_19485).
* L-Ribulose 5-phosphate <=> D-Xylulose 5-phosphate (R05850, EC 5.1.3.4). Catalysed by L-ribulose-5-phosphate 4-epimerase: araD (K3G25_04465).
* D-Galacturonate <=> D-Tagaturonate (R01983, EC 5.3.1.12). Catalysed by glucuronate isomerase: uxaC.
* GTP <=> (8S)-3',8-Cyclo-7,8-dihydroguanosine 5'-triphosphate. GTP + S-Adenosyl-L-methionine + Reduced acceptor <=> (8S)-3',8-Cyclo-7,8-dihydroguanosine 5'-triphosphate + 5'-Deoxyadenosine + L-Methionine + Acceptor (R09394, EC 4.1.99.22). Catalysed by GTP 3',8-cyclase: moaA (K3G25_12575).
* (8S)-3',8-Cyclo-7,8-dihydroguanosine 5'-triphosphate <=> Precursor Z. (8S)-3',8-Cyclo-7,8-dihydroguanosine 5'-triphosphate + H2O <=> Precursor Z + Diphosphate (R11372, EC 4.6.1.17). Catalysed by cyclic pyranopterin monophosphate synthase: moaC (K3G25_15600).
* L-Serine <=> Pyruvate. L-Serine <=> Pyruvate + Ammonia (R00220, EC 4.3.1.17, 4.3.1.19). Catalysed by L-serine dehydratase: sdaAA (K3G25_09895), sdaAB (K3G25_09900); threonine dehydratase: ilvA.
* 8-Amino-7-(carboxyamino)nonanoate <=> Dethiobiotin. 8-Amino-7-(carboxyamino)nonanoate + ATP <=> Dethiobiotin + ADP + Orthophosphate (R12934, EC 6.3.3.3). Catalysed by dethiobiotin synthetase: bioD.
* D-Glucose 1-phosphate <=> CDP-glucose. CTP + D-Glucose 1-phosphate <=> Diphosphate + CDP-glucose (R00956, EC 2.7.7.33). Catalysed by glucose-1-phosphate cytidylyltransferase: rfbF (K3G25_16180).
* Agmatine <=> Putrescine. Agmatine + H2O <=> Putrescine + Urea (R01157, EC 3.5.3.11). Catalysed by agmatinase: speB (K3G25_12940).
* CDP-diacylglycerol <=> Phosphatidylserine. CDP-diacylglycerol + L-Serine <=> CMP + Phosphatidylserine (R01800, EC 2.7.8.8). Catalysed by CDP-diacylglycerol---serine O-phosphatidyltransferase: pssA (K3G25_15020).
* L-Arogenate <=> L-Phenylalanine. L-Arogenate <=> L-Phenylalanine + H2O + CO2 (R00691, EC 4.2.1.51). Catalysed by prephenate dehydratase: pheA.
* L-Glutamate 5-semialdehyde <=> L-Glutamate. L-Glutamate 5-semialdehyde + NADP+ + H2O <=> L-Glutamate + NADPH + H+ (R13148, EC 1.2.1.88). Catalysed by 1-pyrroline-5-carboxylate dehydrogenase: pruA (K3G25_13125), pruA (K3G25_15375).
* Nitrate <=> Nitrite. Nitrate + Hydroquinone <=> Nitrite + Quinone + H2O (R09497, EC 1.7.5.1). Catalysed by nitrate reductase / nitrite oxidoreductase, beta subunit: narH; nitrate reductase gamma subunit: narI.
* UDP-N-acetyl-alpha-D-glucosamine <=> UDP-N-acetyl-D-mannosamine (R00420, EC 5.1.3.14). Catalysed by UDP-N-acetylglucosamine 2-epimerase (non-hydrolysing): wecB (K3G25_12060).
* Hexadecanoic acid <=> Palmitoyl-CoA. ATP + Hexadecanoic acid + CoA <=> AMP + Palmitoyl-CoA + Diphosphate (R01280, EC 6.2.1.3). Catalysed by long-chain-fatty-acid---CoA ligase: K3G25_04575.
* D-Ribose 5-phosphate <=> 5-Phospho-alpha-D-ribose 1-diphosphate. ATP + D-Ribose 5-phosphate <=> AMP + 5-Phospho-alpha-D-ribose 1-diphosphate (R01049, EC 2.7.6.1). Catalysed by ribose-phosphate pyrophosphokinase: K3G25_19775.
* D-Ribose 5-phosphate + D-Glyceraldehyde 3-phosphate + L-Glutamine <=> Pyridoxal phosphate. D-Ribose 5-phosphate + D-Glyceraldehyde 3-phosphate + L-Glutamine <=> Pyridoxal phosphate + L-Glutamate + 3 H2O + Orthophosphate (R10089, EC 4.3.3.6). Catalysed by pyridoxal 5'-phosphate synthase pdxS subunit: pdxS (K3G25_20400); pyridoxal 5'-phosphate synthase pdxT subunit: pdxT (K3G25_20405).
* 2-Oxoadipate <=> Glutaryl-CoA. 2-Oxoadipate + CoA + NAD+ <=> Glutaryl-CoA + CO2 + NADH + H+ (R01933, EC 1.2.1.-). Catalysed by dihydrolipoyl dehydrogenase: lpdA; 2-oxoglutarate dehydrogenase E2 component (dihydrolipoamide succinyltransferase): odhB.
* Malonyl-[acyl-carrier protein] + Hexadecanoyl-[acp] <=> 3-Oxostearoyl-[acp]. Hexadecanoyl-[acp] + Malonyl-[acyl-carrier protein] <=> 3-Oxostearoyl-[acp] + Acyl-carrier protein + CO2 (R07762, EC 2.3.1.179). Catalysed by 3-oxoacyl-[acyl-carrier-protein] synthase II: fabF.
* 3-Oxostearoyl-[acp] <=> (3R)-3-Hydroxyoctadecanoyl-[acyl-carrier protein]. 3-Oxostearoyl-[acp] + NADPH + H+ <=> (3R)-3-Hydroxyoctadecanoyl-[acyl-carrier protein] + NADP+ (R07763, EC 1.1.1.100). Catalysed by 3-oxoacyl-[acyl-carrier protein] reductase: fabG.
* (3R)-3-Hydroxyoctadecanoyl-[acyl-carrier protein] <=> (2E)-Octadecenoyl-[acp]. (3R)-3-Hydroxyoctadecanoyl-[acyl-carrier protein] <=> (2E)-Octadecenoyl-[acp] + H2O (R07764, EC 2.3.1.-, 4.2.1.-). Catalysed by 3-hydroxyacyl-[acyl-carrier-protein] dehydratase: fabZ.
* (2E)-Octadecenoyl-[acp] <=> Octadecanoyl-[acyl-carrier protein]. (2E)-Octadecenoyl-[acp] + NADH + H+ <=> Octadecanoyl-[acyl-carrier protein] + NAD+ (R07765, EC 1.3.1.9). Catalysed by enoyl-[acyl-carrier protein] reductase I: fabI.
* Octanoic acid <=> [Lipoyl-carrier protein E2]-N6-octanoyl-L-lysine. ATP + Octanoic acid + Lipoyl-carrier protein E2 <=> [Lipoyl-carrier protein E2]-N6-octanoyl-L-lysine + AMP + Diphosphate (R12429, EC 6.3.1.20). Catalysed by lipoate---protein ligase: lplJ (K3G25_00805).
* Retinol <=> Retinal. Retinol + NAD+ <=> Retinal + NADH + H+ (R02124, EC 1.1.1.1). Catalysed by alcohol dehydrogenase, propanol-preferring: adhP (K3G25_08960).
* CoA <=> Acyl-carrier protein. CoA + Apo-[acyl-carrier protein] <=> Adenosine 3',5'-bisphosphate + Acyl-carrier protein (R01625, EC 2.7.8.7). Catalysed by holo-[acyl-carrier protein] synthase: acpS (K3G25_18175).
* Butanoyl-CoA <=> Acetoacetyl-CoA. Butanoyl-CoA + Acetoacetate <=> Butanoic acid + Acetoacetyl-CoA (R01365, EC 2.8.3.9). Catalysed by acetate CoA/acetoacetate CoA-transferase alpha subunit: K3G25_08545.
* Acetoacetyl-CoA <=> Acetoacetate. Acetoacetyl-CoA + Acetate <=> Acetoacetate + Acetyl-CoA (R01359, EC 2.8.3.8). Catalysed by acetate CoA/acetoacetate CoA-transferase alpha subunit: K3G25_08545.
* 3-Oxopropanoate <=> beta-Alanine. beta-Alanine + 2-Oxoglutarate <=> 3-Oxopropanoate + L-Glutamate (R00908, EC 2.6.1.19). Catalysed by 4-aminobutyrate aminotransferase / (S)-3-amino-2-methylpropionate transaminase / 5-aminovalerate transaminase: gabT.
* Propanoyl-CoA <=> Propanoyl phosphate. Propanoyl-CoA + Orthophosphate <=> Propanoyl phosphate + CoA (R00921, EC 2.3.1.8). Catalysed by phosphate acetyltransferase: pta.
* Fumarate <=> L-Aspartate. L-Aspartate <=> Fumarate + Ammonia (R00490, EC 4.3.1.1). Catalysed by aspartate ammonia-lyase: aspA (K3G25_06620).
* L-Glutamate <=> L-Glutamine. L-Glutamine + H2O <=> L-Glutamate + Ammonia (R00256, EC 3.5.1.2). Catalysed by phosphoribosylformylglycinamidine synthase subunit PurQ / glutaminase: purQ.
* 2-Oxoglutaramate <=> 2-Oxoglutarate. 2-Oxoglutaramate + H2O <=> 2-Oxoglutarate + Ammonia (R00269, EC 3.5.1.3). Catalysed by omega-amidase: K3G25_02480.
* L-Glutamate <=> D-Glutamate (R00260, EC 5.1.1.3). Catalysed by glutamate racemase: racE (K3G25_04655).
* 2-Oxoglutarate <=> L-Glutamate. 2 L-Glutamate + NADP+ <=> L-Glutamine + 2-Oxoglutarate + NADPH + H+ (R00114, EC 1.4.1.13). Catalysed by glutamate synthase (NADPH) large chain: gltB; glutamate synthase (NADPH) small chain: gltD.
* L-Glutamate <=> (S)-1-Pyrroline-5-carboxylate. (S)-1-Pyrroline-5-carboxylate + NAD+ + 2 H2O <=> L-Glutamate + NADH + H+ (R00707, EC 1.2.1.88). Catalysed by 1-pyrroline-5-carboxylate dehydrogenase: pruA.
* 2-Oxoglutarate <=> L-Glutamate. L-Glutamate + NAD+ + H2O <=> 2-Oxoglutarate + Ammonia + NADH + H+ (R00243, EC 1.4.1.2). Catalysed by glutamate dehydrogenase: gudB (K3G25_06915).
* (4R)-4-Hydroxy-2-oxoglutarate <=> L-erythro-4-Hydroxyglutamate. L-erythro-4-Hydroxyglutamate + 2-Oxoglutarate <=> (4R)-4-Hydroxy-2-oxoglutarate + L-Glutamate (R05052, EC 2.6.1.1). Catalysed by aspartate aminotransferase: K3G25_07215.
* L-erythro-4-Hydroxyglutamate <=> L-1-Pyrroline-3-hydroxy-5-carboxylate. L-1-Pyrroline-3-hydroxy-5-carboxylate + NAD+ + 2 H2O <=> L-erythro-4-Hydroxyglutamate + NADH + H+ (R04444, EC 1.2.1.88). Catalysed by 1-pyrroline-5-carboxylate dehydrogenase: pruA.
* L-erythro-4-Hydroxyglutamate <=> L-1-Pyrroline-3-hydroxy-5-carboxylate. L-1-Pyrroline-3-hydroxy-5-carboxylate + NADP+ + 2 H2O <=> L-erythro-4-Hydroxyglutamate + NADPH + H+ (R04445, EC 1.2.1.88). Catalysed by 1-pyrroline-5-carboxylate dehydrogenase: pruA.
* L-erythro-4-Hydroxyglutamate <=> L-4-Hydroxyglutamate semialdehyde. L-erythro-4-Hydroxyglutamate + NADH + H+ <=> L-4-Hydroxyglutamate semialdehyde + NAD+ + H2O (R05051, EC 1.2.1.88). Catalysed by 1-pyrroline-5-carboxylate dehydrogenase: pruA.
* (4R)-4-Hydroxy-2-oxoglutarate <=> L-erythro-4-Hydroxyglutamate. D-Aspartate + (4R)-4-Hydroxy-2-oxoglutarate <=> Oxaloacetate + L-erythro-4-Hydroxyglutamate (R05053, EC 2.6.1.21). Catalysed by D-alanine transaminase: dat (K3G25_00510).
* Glyoxylate <=> Glycolate. Glycolate + Acceptor <=> Glyoxylate + Reduced acceptor (R00476, EC 1.1.99.14). Catalysed by glycolate dehydrogenase FAD-linked subunit: glcD.
* Glycine <=> L-2-Amino-3-oxobutanoic acid. Acetyl-CoA + Glycine <=> CoA + L-2-Amino-3-oxobutanoic acid (R00371, EC 2.3.1.29). Catalysed by glycine C-acetyltransferase: K3G25_09320.
* L-Threonine <=> L-2-Amino-3-oxobutanoic acid. L-Threonine + NAD+ <=> L-2-Amino-3-oxobutanoic acid + NADH + H+ (R01465, EC 1.1.1.103). Catalysed by threonine 3-dehydrogenase: tdh (K3G25_09325).
* Acetate <=> Acetyl adenylate. ATP + Acetate <=> Diphosphate + Acetyl adenylate (R00316, EC 6.2.1.1). Catalysed by acetyl-CoA synthetase: acsA.
* Acetyl adenylate <=> Acetyl-CoA. Acetyl adenylate + CoA <=> AMP + Acetyl-CoA (R00236, EC 6.2.1.1). Catalysed by acetyl-CoA synthetase: acsA.
* Acetyl phosphate <=> Acetate. Acetyl phosphate + H2O <=> Acetate + Orthophosphate (R00317, EC 3.6.1.7). Catalysed by acylphosphatase: K3G25_18890.
* Pyruvate <=> Acetyl-CoA. Pyruvate + CoA + NAD+ <=> Acetyl-CoA + CO2 + NADH + H+ (R00209, EC 1.2.1.104). Catalysed by pyruvate dehydrogenase E1 component subunit alpha: pdhA (K3G25_03015); pyruvate dehydrogenase E1 component subunit beta: pdhB (K3G25_03020); dihydrolipoyl dehydrogenase: lpdA.
* Pyruvate <=> L-Cysteine. L-Cysteine + H2O <=> Hydrogen sulfide + Pyruvate + Ammonia (R00782, EC 4.4.1.13). Catalysed by cysteine-S-conjugate beta-lyase: metC.
* L-Cystine <=> Thiocysteine. L-Cystine + H2O <=> Pyruvate + Ammonia + Thiocysteine (R02408, EC 4.4.1.13). Catalysed by cysteine-S-conjugate beta-lyase: metC.
* L-Cysteate <=> 3-Sulfopyruvate. L-Cysteate + 2-Oxoglutarate <=> 3-Sulfopyruvate + L-Glutamate (R02433, EC 2.6.1.1). Catalysed by aspartate aminotransferase: K3G25_07215.
* Pyruvate <=> D-Alanine. D-Alanine + 2-Oxoglutarate <=> Pyruvate + D-Glutamate (R01148, EC 2.6.1.21). Catalysed by D-alanine transaminase: dat.
* D-Alanine <=> O-D-Alanyl-poly(ribitol phosphate). ATP + D-Alanine + Poly(ribitol phosphate) <=> AMP + Diphosphate + O-D-Alanyl-poly(ribitol phosphate) (R02718, EC 6.1.1.13). Catalysed by D-alanine--poly(phosphoribitol) ligase subunit 1: dltA (K3G25_11625); D-alanine--poly(phosphoribitol) ligase subunit 2: dltC (K3G25_11615).
* Pyruvate <=> D-Alanine. D-Amino acid + Pyruvate <=> 2-Oxo acid + D-Alanine (R01344, EC 2.6.1.21). Catalysed by D-alanine transaminase: dat.
* 3-Sulfinylpyruvate <=> 3-Sulfino-L-alanine. 3-Sulfino-L-alanine + 2-Oxoglutarate <=> 3-Sulfinylpyruvate + L-Glutamate (R02619, EC 2.6.1.1). Catalysed by aspartate aminotransferase: K3G25_07215.
* Mercaptopyruvate <=> L-Cysteine. L-Cysteine + 2-Oxoglutarate <=> Mercaptopyruvate + Glutamate (R00896, EC 2.6.1.1). Catalysed by aspartate aminotransferase: K3G25_07215.
* Phosphoenolpyruvate <=> Pyruvate. Nucleoside triphosphate + Pyruvate <=> NDP + Phosphoenolpyruvate (R02320, EC 2.7.1.40). Catalysed by pyruvate kinase: pyk.
* Oxaloacetate <=> L-Aspartate. L-Aspartate + H2O + Oxygen <=> Oxaloacetate + Ammonia + Hydrogen peroxide (R00357, EC 1.4.3.16). Catalysed by L-aspartate oxidase: nadB.
* 2-Oxoglutarate <=> Succinyl-CoA. 2-Oxoglutarate + CoA + NAD+ <=> Succinyl-CoA + CO2 + NADH + H+ (R08549, EC 1.2.1.105). Catalysed by 2-oxoglutarate dehydrogenase E1 component: sucA; dihydrolipoyl dehydrogenase: lpdA; 2-oxoglutarate dehydrogenase E2 component (dihydrolipoamide succinyltransferase): odhB.
* D-Glutamate <=> D-Glutamine. D-Glutamine + H2O <=> D-Glutamate + Ammonia (R01579, EC 3.5.1.2). Catalysed by phosphoribosylformylglycinamidine synthase subunit PurQ / glutaminase: purQ.
* (S)-Methylmalonate semialdehyde <=> Propanoyl-CoA. (S)-Methylmalonate semialdehyde + CoA + NAD+ <=> Propanoyl-CoA + CO2 + NADH + H+ (R00935, EC 1.2.1.27). Catalysed by malonate-semialdehyde dehydrogenase (acetylating) / methylmalonate-semialdehyde dehydrogenase: iolA.
* (S)-Methylmalonate semialdehyde <=> L-3-Aminoisobutanoate. L-3-Aminoisobutanoate + 2-Oxoglutarate <=> (S)-Methylmalonate semialdehyde + L-Glutamate (R04188, EC 2.6.1.22). Catalysed by 4-aminobutyrate aminotransferase / (S)-3-amino-2-methylpropionate transaminase / 5-aminovalerate transaminase: gabT.
* D-Phenylalanine <=> Phenylpyruvate. D-Phenylalanine + 2-Oxoglutarate <=> Phenylpyruvate + D-Glutamate (R01582, EC 2.6.1.21). Catalysed by D-alanine transaminase: dat.
* 4-Hydroxyphenylacetate <=> 3,4-Dihydroxyphenylacetate. 4-Hydroxyphenylacetate + Oxygen + NADH + H+ <=> 3,4-Dihydroxyphenylacetate + NAD+ + H2O (R02698, EC 1.14.14.9). Catalysed by 4-hydroxyphenylacetate 3-monooxygenase: hpaB (K3G25_14985).
* Itaconate <=> Itaconyl-CoA. ATP + Itaconate + CoA <=> ADP + Orthophosphate + Itaconyl-CoA (R02404, EC 6.2.1.5). Catalysed by succinyl-CoA synthetase alpha subunit: sucD; succinyl-CoA synthetase beta subunit: sucC.
* Glycerone phosphate <=> Methylglyoxal. Glycerone phosphate <=> Methylglyoxal + Orthophosphate (R01016, EC 4.2.3.3). Catalysed by methylglyoxal synthase: mgsA (K3G25_07160).
* Glycerone phosphate <=> 2-Deoxy-5-keto-D-gluconic acid 6-phosphate. 2-Deoxy-5-keto-D-gluconic acid 6-phosphate <=> 3-Oxopropanoate + Glycerone phosphate (R05378, EC 4.1.2.29). Catalysed by 6-phospho-5-dehydro-2-deoxy-D-gluconate aldolase: fba (K3G25_11080).
* 2-Deoxy-5-keto-D-gluconic acid 6-phosphate <=> 2-Deoxy-5-keto-D-gluconic acid. 2-Deoxy-5-keto-D-gluconic acid + ATP <=> 2-Deoxy-5-keto-D-gluconic acid 6-phosphate + ADP (R05661, EC 2.7.1.92). Catalysed by 5-dehydro-2-deoxygluconokinase: iolC (K3G25_11045).
* D-Ribulose 5-phosphate <=> D-Ribulose. ATP + D-Ribulose <=> ADP + D-Ribulose 5-phosphate (R01526, EC 2.7.1.16). Catalysed by L-ribulokinase: araB (K3G25_04460).
* GTP <=> Guanosine 3'-diphosphate 5'-triphosphate. ATP + GTP <=> AMP + Guanosine 3'-diphosphate 5'-triphosphate (R00429, EC 2.7.6.5). Catalysed by GTP diphosphokinase / guanosine-3',5'-bis(diphosphate) 3'-diphosphatase: relA (K3G25_05055); GTP pyrophosphokinase: yjbM (K3G25_01395).
* Guanosine 3',5'-bis(diphosphate) <=> GDP. Guanosine 3',5'-bis(diphosphate) + H2O <=> GDP + Diphosphate (R00336, EC 3.1.7.2). Catalysed by GTP diphosphokinase / guanosine-3',5'-bis(diphosphate) 3'-diphosphatase: relA.
* GDP <=> GTP. GTP + Pyruvate <=> GDP + Phosphoenolpyruvate (R00430, EC 2.7.1.40). Catalysed by pyruvate kinase: pyk.
* Guanine <=> GMP. GMP + Diphosphate <=> Guanine + 5-Phospho-alpha-D-ribose 1-diphosphate (R01229, EC 2.4.2.22, 2.4.2.8). Catalysed by hypoxanthine phosphoribosyltransferase: hpt (K3G25_19870); xanthine phosphoribosyltransferase: xpt (K3G25_07350).
* Xanthine <=> Xanthosine 5'-phosphate. Xanthosine 5'-phosphate + Diphosphate <=> Xanthine + 5-Phospho-alpha-D-ribose 1-diphosphate (R02142, EC 2.4.2.22, 2.4.2.8). Catalysed by hypoxanthine phosphoribosyltransferase: hpt; xanthine phosphoribosyltransferase: xpt.
* Xanthosine <=> Xanthine. Xanthosine + Orthophosphate <=> Xanthine + alpha-D-Ribose 1-phosphate (R02297, EC 2.4.2.1). Catalysed by purine-nucleoside phosphorylase: deoD.
* Deoxyguanosine <=> dGMP. ATP + Deoxyguanosine <=> ADP + dGMP (R01967, EC 2.7.1.113). Catalysed by deoxyguanosine kinase: dgk (K3G25_20430).
* Deoxyguanosine <=> Guanine. Deoxyguanosine + Orthophosphate <=> Guanine + 2-Deoxy-D-ribose 1-phosphate (R01969, EC 2.4.2.1). Catalysed by purine-nucleoside phosphorylase: deoD.
* Tetrahydrofolate <=> 10-Formyltetrahydrofolate. 10-Formyltetrahydrofolate + H2O <=> Formate + Tetrahydrofolate (R00944, EC 3.5.1.10). Catalysed by formyltetrahydrofolate deformylase: purU (K3G25_02260).
* Tetrahydrofolate <=> 10-Formyltetrahydrofolate. L-Methionyl-tRNA + 10-Formyltetrahydrofolate <=> Tetrahydrofolate + N-Formylmethionyl-tRNA (R03940, EC 2.1.2.9). Catalysed by methionyl-tRNA formyltransferase: fmt (K3G25_09960).
* Tetrahydrofolate <=> 5,10-Methenyltetrahydrofolate. 5'-Phosphoribosylglycinamide + 5,10-Methenyltetrahydrofolate + H2O <=> 5'-Phosphoribosyl-N-formylglycinamide + Tetrahydrofolate (R04326, EC 2.1.2.2). Catalysed by phosphoribosylglycinamide formyltransferase 1: purN.
* Adenosine <=> Adenine. Adenosine + Orthophosphate <=> Adenine + alpha-D-Ribose 1-phosphate (R01561, EC 2.4.2.1). Catalysed by purine-nucleoside phosphorylase: deoD; purine-nucleoside/S-methyl-5'-thioadenosine phosphorylase / adenosine deaminase: pgeF.
* dATP <=> dADP. dATP + Pyruvate <=> dADP + Phosphoenolpyruvate (R01138, EC 2.7.1.40). Catalysed by pyruvate kinase: pyk.
* Deoxyadenosine <=> Adenine. Deoxyadenosine + Orthophosphate <=> Adenine + 2-Deoxy-D-ribose 1-phosphate (R02557, EC 2.4.2.1). Catalysed by purine-nucleoside phosphorylase: deoD.
* dAMP <=> Deoxyadenosine. ATP + Deoxyadenosine <=> ADP + dAMP (R02089, EC 2.7.1.76). Catalysed by deoxyadenosine/deoxycytidine kinase: dck (K3G25_20425).
* Methanesulfonic acid <=> Sulfite. Methanesulfonic acid + Reduced FMN + Oxygen <=> FMN + Sulfite + H2O + Formaldehyde (R10206, EC 1.14.14.34, 1.14.14.5). Catalysed by alkanesulfonate monooxygenase: ssuD (K3G25_00125).
* Hypoxanthine <=> Deoxyinosine. Deoxyinosine + Orthophosphate <=> Hypoxanthine + 2-Deoxy-D-ribose 1-phosphate (R02748, EC 2.4.2.1). Catalysed by purine-nucleoside phosphorylase: deoD.
* IMP <=> Hypoxanthine. IMP + Diphosphate <=> Hypoxanthine + 5-Phospho-alpha-D-ribose 1-diphosphate (R01132, EC 2.4.2.8). Catalysed by hypoxanthine phosphoribosyltransferase: hpt.
* IMP <=> GMP. IMP + Ammonia + NADP+ <=> GMP + NADPH + H+ (R01134, EC 1.7.1.7). Catalysed by GMP reductase: guaC (K3G25_14135).
* Dimethylallyl diphosphate <=> tRNA containing 6-isopentenyladenosine. Dimethylallyl diphosphate + tRNA adenine <=> Diphosphate + tRNA containing 6-isopentenyladenosine (R01122, EC 2.5.1.75). Catalysed by tRNA dimethylallyltransferase: miaA (K3G25_09105).
* 3-Methyl-2-oxobutanoic acid <=> L-Valine. L-Valine + H2O + NAD+ <=> 3-Methyl-2-oxobutanoic acid + Ammonia + NADH + H+ (R01434, EC 1.4.1.9). Catalysed by leucine dehydrogenase: bcd (K3G25_06285).
* 3-Methyl-2-oxobutanoic acid <=> [Dihydrolipoyllysine-residue (2-methylpropanoyl)transferase] S-(2-methylpropanoyl)dihydrolipoyllysine. 3-Methyl-2-oxobutanoic acid + Enzyme N6-(lipoyl)lysine <=> [Dihydrolipoyllysine-residue (2-methylpropanoyl)transferase] S-(2-methylpropanoyl)dihydrolipoyllysine + CO2 (R01701, EC 1.2.4.4). Catalysed by 2-oxoisovalerate dehydrogenase E1 component subunit beta: bfmBAB.
* 2-Oxobutanoate <=> 2-(alpha-Hydroxypropyl)thiamine diphosphate. 2-Oxobutanoate + Thiamin diphosphate <=> 2-(alpha-Hydroxypropyl)thiamine diphosphate + CO2 (R10996, EC 1.2.4.4). Catalysed by 2-oxoisovalerate dehydrogenase E1 component subunit beta: bfmBAB.
* 2-(alpha-Hydroxypropyl)thiamine diphosphate <=> Enzyme N6-(S-propyldihydrolipoyl)lysine. 2-(alpha-Hydroxypropyl)thiamine diphosphate + Enzyme N6-(lipoyl)lysine <=> Enzyme N6-(S-propyldihydrolipoyl)lysine + Thiamin diphosphate (R10997, EC 1.2.4.4). Catalysed by 2-oxoisovalerate dehydrogenase E1 component subunit beta: bfmBAB.
* (S)-3-Methyl-2-oxopentanoic acid <=> L-Isoleucine. L-Isoleucine + NAD+ + H2O <=> (S)-3-Methyl-2-oxopentanoic acid + Ammonia + NADH + H+ (R02196, EC 1.4.1.9). Catalysed by leucine dehydrogenase: bcd.
* (S)-3-Methyl-2-oxopentanoic acid <=> [Dihydrolipoyllysine-residue (2-methylpropanoyl)transferase] S-(2-methylbutanoyl)dihydrolipoyllysine. (S)-3-Methyl-2-oxopentanoic acid + Enzyme N6-(lipoyl)lysine <=> [Dihydrolipoyllysine-residue (2-methylpropanoyl)transferase] S-(2-methylbutanoyl)dihydrolipoyllysine + CO2 (R04225, EC 1.2.4.4). Catalysed by 2-oxoisovalerate dehydrogenase E1 component subunit beta: bfmBAB.
* alpha-D-Glucose <=> D-Fructose (R00878, EC 5.3.1.5). Catalysed by xylose isomerase: xylA (K3G25_08995).
* D-Fructose 1-phosphate <=> D-Fructose 1,6-bisphosphate. ATP + D-Fructose 1-phosphate <=> ADP + D-Fructose 1,6-bisphosphate (R13203, EC 2.7.1.56). Catalysed by 1-phosphofructokinase: pfkB (K3G25_02870).
* beta-D-Glucose <=> beta-D-Glucose 6-phosphate. ATP + beta-D-Glucose <=> ADP + beta-D-Glucose 6-phosphate (R01600, EC 2.7.1.2). Catalysed by glucokinase: glcK.
* alpha-D-Glucose <=> Dextrin. Dextrin + H2O <=> D-Glucose + Dextrin (R01791, EC 3.2.1.10). Catalysed by oligo-1,6-glucosidase: K3G25_16610.
* alpha-D-Glucose 6-phosphate <=> alpha-D-Glucose. Protein N(pi)-phospho-L-histidine + D-Glucose <=> Protein histidine + alpha-D-Glucose 6-phosphate (R02738, EC 2.7.1.199). Catalysed by sugar PTS system EIIA component: K3G25_07285; glucose PTS system EIICBA or EIICB component: ptsG (K3G25_02640).
* CMP <=> Cytidine. ATP + Cytidine <=> ADP + CMP (R00513, EC 2.7.1.48). Catalysed by uridine kinase: udk (K3G25_05205).
* CMP <=> Cytidine. UTP + Cytidine <=> UDP + CMP (R00516). Catalysed by uridine kinase: udk.
* CMP <=> Cytidine. GTP + Cytidine <=> GDP + CMP (R00517, EC 2.7.1.48). Catalysed by uridine kinase: udk.
* CMP <=> Cytidine. dATP + Cytidine <=> dADP + CMP (R01548). Catalysed by uridine kinase: udk.
* CMP <=> Cytidine. dGTP + Cytidine <=> dGDP + CMP (R02091). Catalysed by uridine kinase: udk.
* CMP <=> Cytidine. dCTP + Cytidine <=> dCDP + CMP (R02371). Catalysed by uridine kinase: udk.
* CMP <=> Cytidine. dUTP + Cytidine <=> dUDP + CMP (R02372). Catalysed by uridine kinase: udk.
* CDP <=> CMP. ATP + CMP <=> ADP + CDP (R00512, EC 2.7.4.25). Catalysed by CMP/dCMP kinase: cmk (K3G25_06950).
* dUDP <=> dUMP. ATP + dUMP <=> ADP + dUDP (R02098, EC 2.7.4.9). Catalysed by dTMP kinase: tmk.
* L-Lysine <=> (3S)-3,6-Diaminohexanoate (R00461, EC 5.4.3.2). Catalysed by lysine 2,3-aminomutase: ablA (K3G25_08565).
* D-Lysine <=> 6-Amino-2-oxohexanoate. D-Lysine + 2-Oxo acid <=> 6-Amino-2-oxohexanoate + D-Amino acid (R02851, EC 2.6.1.21). Catalysed by D-alanine transaminase: dat.
* D-Serine <=> Pyruvate. D-Serine <=> Pyruvate + Ammonia (R00221, EC 4.3.1.18). Catalysed by D-serine dehydratase: dsdA (K3G25_06515).
* L-Serine <=> Dehydroalanine. L-Serine <=> Dehydroalanine + H2O (R00590, EC 4.3.1.17). Catalysed by L-serine dehydratase: sdaAA, sdaAB.
* L-Serine <=> 5,10-Methylenetetrahydromethanopterin. L-Serine + 5,6,7,8-Tetrahydromethanopterin <=> 5,10-Methylenetetrahydromethanopterin + Glycine + H2O (R09099, EC 2.1.2.1). Catalysed by glycine hydroxymethyltransferase: glyA.
* Chitosan <=> D-Glucosaminide. Chitosan + H2O <=> D-Glucosaminide + Chitosan (R02833, EC 3.2.1.132). Catalysed by chitosanase: csn (K3G25_13835).
* Uroporphyrinogen I <=> Coproporphyrinogen I. Uroporphyrinogen I <=> Coproporphyrinogen I + 4 CO2 (R04972, EC 4.1.1.37). Catalysed by uroporphyrinogen decarboxylase: hemE.
* Heme <=> Heme O. Heme + H2O + trans,trans-Farnesyl diphosphate <=> Heme O + Diphosphate (R07411, EC 2.5.1.141). Catalysed by heme o synthase: cyoE (K3G25_03380), cyoE (K3G25_18565).
* Heme O <=> Heme A. Heme O + H2O + 2 Acceptor <=> Heme A + 2 Reduced acceptor (R07412, EC 1.17.99.9). Catalysed by heme a synthase: ctaA (K3G25_03375).
* Hydroxyproline <=> L-1-Pyrroline-3-hydroxy-5-carboxylate. Hydroxyproline + NAD+ <=> L-1-Pyrroline-3-hydroxy-5-carboxylate + NADH + H+ (R03291, EC 1.5.1.2). Catalysed by pyrroline-5-carboxylate reductase: proC.
* Hydroxyproline <=> L-1-Pyrroline-3-hydroxy-5-carboxylate. Hydroxyproline + NADP+ <=> L-1-Pyrroline-3-hydroxy-5-carboxylate + NADPH + H+ (R03293, EC 1.5.1.2). Catalysed by pyrroline-5-carboxylate reductase: proC.

Name of this pathway: Metabolic pathways - Bacillus sp. FCW2
KEGG pathway bafc01100
